One subsystem of blankName (saracardoso/Metabolic_Models), a genome-scale metabolic model of Homo sapiens: 10 reactions and 13 genes.

1. MAR00806, EC 2.4.1.79
   globotriaosylceramide + UDP-N-acetyl-D-galactosamine => globoside + H+ + UDP  (lysosome)
   Genes: B3GALNT1 Closed in the default model.

2. MAR00801, EC 2.4.1.228
   LacCer pool + UDP-galactose => globotriaosylceramide + H+ + UDP  (cytosol)
   Genes: A4GALT

3. MAR00803, EC 3.2.1.22
   globotriaosylceramide + H2O => galactose + LacCer pool  (cytosol)
   Genes: GLA

4. MAR00805, EC 2.4.1.79
   globotriaosylceramide + UDP-N-acetyl-D-galactosamine => globoside + H+ + UDP  (cytosol)
   Genes: B3GALNT1 Closed in the default model.

5. MAR00807, EC 3.2.1.52
   globoside + H2O => globotriaosylceramide + N-acetylgalactosamine  (cytosol)
   Genes: HEXB or HEXD or HEXA

6. MAR00809, EC 2.4.1.-
   globoside + UDP-galactose => galactosylgloboside + H+ + UDP  (cytosol)
   Genes: B3GALT5

7. MAR00812, EC 2.4.99.4
   CMP-N-acetylneuraminate + galactosylgloboside => CMP + monosialylgalactosylgloboside  (cytosol)
   Genes: ST3GAL1 or ST3GAL4 or ST3GAL2

8. MAR00814, EC 2.4.99.8
   monosialylgalactosylgloboside + UDP-N-acetyl-D-galactosamine => H+ + UDP + V3(NeuAc)2-Gb5Cer  (cytosol)
   Genes: ST8SIA1

9. MAR00810, EC 2.4.1.88
   globoside + UDP-N-acetyl-D-galactosamine => H+ + IV3GalNAca-Gb4Cer + UDP  (cytosol)
   Genes: GBGT1

10. MAR00811, EC 3.2.1.49
   H2O + IV3GalNAca-Gb4Cer => globoside + N-acetylgalactosamine  (cytosol)
   Genes: NAGA

Subsystem: Glycosphingolipid biosynthesis-globo series